yeast_1 (YeastsModels): Pyridoxine Metabolism
Organism: Saccharomyces cerevisiae
9 reactions.

reaction | equation | compartment | EC | gene rule | PMID
O-Phospho-4-hydroxy-L-threonine:2-oxoglutarate aminotransferase | L-Glutamate + 2-Oxo-3-hydroxy-4-phosphobutanoate ⇌ 2-Oxoglutarate + O-Phospho-4-hydroxy-L-threonine | cytoplasm | 2.6.1.52 | - | -
pyridoxine kinase | ATP + Pyridoxine ⇌ ADP + H+ + Pyridoxine 5'-phosphate | cytoplasm | - | - | -
pyridoxine 5'-phosphate oxidase | O2 + Pyridoxine 5'-phosphate ⇌ Hydrogen peroxide + Pyridoxal 5'-phosphate | cytoplasm | 1.4.3.5 | - | -
pyridoxamine 5'-phosphate oxidase | H2O + O2 + Pyridoxamine 5'-phosphate ⇌ Hydrogen peroxide + Ammonium + Pyridoxal 5'-phosphate | cytoplasm | 1.4.3.5 | - | -
pyridoxal kinase | ATP + Pyridoxal ⇌ ADP + H+ + Pyridoxal 5'-phosphate | cytoplasm | - | - | -
pyridoxine oxidase | O2 + Pyridoxine ⇌ Hydrogen peroxide + Pyridoxal | cytoplasm | 1.4.3.5 | - | -
pyridoxal oxidase | 2 H2O + Ammonium + 0.5 O2 + Pyridoxal ⇌ 2 Hydrogen peroxide + Pyridoxamine | cytoplasm | 1.4.3.5 | - | -
hypothetical enyme | H2O + Pyridoxamine 5'-phosphate ⇌ Phosphate + Pyridoxamine | cytoplasm | - | - | -
pyridoxamine kinase | ATP + Pyridoxamine ⇌ ADP + H+ + Pyridoxamine 5'-phosphate | cytoplasm | - | - | -